Cardiolipin Biosynthesis CL(16:1(11Z)/16:1(9Z)/16:1(9Z)/24:1(9Z)) (PW012707)

Organism: Saccharomyces cerevisiae S288C
Source: YMDB

Reactions of these enzymes among the pathway's metabolites:
1. PA(16:1(11Z)/16:1(9Z)) + Hydrogen Ion + Cytidine triphosphate => Pyrophosphate + CDP-DG(16:1(11Z)/16:1(9Z)); enzyme: Phosphatidate cytidylyltransferase (CDS1), Phosphatidate cytidylyltransferase, mitochondrial (TAM41)
2. CDP-DG(16:1(11Z)/16:1(9Z)) + Glycerol 3-phosphate => PGP(16:1(11Z)/16:1(9Z)) + Hydrogen Ion + Cytidine monophosphate; enzyme: CDP-diacylglycerol--glycerol-3-phosphate 3-phosphatidyltransferase (PGS1)
3. PGP(16:1(11Z)/16:1(9Z)) + Water => Phosphate + PG(16:1(11Z)/16:1(9Z)); enzyme: Phosphatidylglycerophosphatase GEP4, mitochondrial (GEP4)
4. PG(16:1(11Z)/16:1(9Z)) + CDP-DG(16:1(9Z)/24:1(9Z)) => Cytidine monophosphate + Hydrogen Ion + CL(16:1(11Z)/16:1(9Z)/16:1(9Z)/24:1(9Z)); enzyme: Cardiolipin synthase (CRD1)
5. CL(16:1(11Z)/16:1(9Z)/16:1(9Z)/24:1(9Z)) => 1-MLCL(0:0/16:0/16:0/16:0); enzyme: Cld1p (N1P9W4)
6. 2-MLCL(16:0/16:0/16:0/0:0) => CL(16:1(11Z)/16:1(9Z)/16:1(9Z)/24:1(9Z)); enzyme: Taz1p (N1NWI7)

Proteins:
Probable 1-acyl-sn-glycerol-3-phosphate acyltransferase (SLC1, YDL052C, P33333); Glycerol-3-phosphate O-acyltransferase 1 (GPT1, YBL011W, P32784); Glycerol-3-phosphate O-acyltransferase 2 (GPT2, YKR067W, P36148); Lysophospholipid acyltransferase (ALE1, YOR175C, Q08548); CDP-diacylglycerol--glycerol-3-phosphate 3-phosphatidyltransferase (PGS1, YCL004W, P25578); Phosphatidate cytidylyltransferase (CDS1, YBR029C, P38221); Cardiolipin synthase (CRD1, YDL142C, Q07560); Lipase 5 (TGL5, YOR081C, Q12043); Lipase 4 (TGL4, YKR089C, P36165); Phosphatidylglycerophosphatase GEP4, mitochondrial (GEP4, YHR100C, P38812); Taz1p (N1NWI7); Cld1p (N1P9W4); Mitochondrial distribution and morphology protein 35 (MDM35, YKL053C-A, O60200); Mitochondrial distribution and morphology protein 10 (MDM10, YAL010C, P18409); Maintenance of mitochondrial morphology protein 1 (MMM1, YLL006W, P41800); Mitochondrial distribution and morphology protein 34 (MDM34, YGL219C, P53083); Phosphatidate cytidylyltransferase, mitochondrial (TAM41, YGR046W, P53230); Protein UPS1, mitochondrial (UPS1, YLR193C, Q05776); Lysophosphatidic acid:oleoyl-CoA acyltransferase 1 (LOA1, YPR139C, Q06508); Mitochondrial distribution and morphology protein 12 (MDM12, YOL009C, Q92328)

Metabolites:
Coenzyme A; Glycerol 3-phosphate; Pyrophosphate; LPA(16:0/0:0); Cytidine triphosphate; Palmityl-CoA; Dihydroxyacetone phosphate; Cytidine monophosphate; NADPH; NADP; hexadec-2-enoyl-CoA; palmitoyl-CoA; hydron; water; phosphate; PA(16:0/16:1(9Z)); CL(16:1(11Z)/16:1(9Z)/16:1(9Z)/24:1(9Z)); 1-MLCL(0:0/16:0/16:0/16:0); 2-MLCL(16:0/16:0/16:0/0:0); CDP-DG(16:1(11Z)/16:1(9Z)); CDP-DG(16:1(9Z)/24:1(9Z)); PA(16:1(11Z)/16:1(9Z)); PGP(16:1(11Z)/16:1(9Z)); PG(16:1(11Z)/16:1(9Z)); Glycerone phosphate